GCA_014131695.1 (dienerlab/2026_strain_course): MUC-GLYCAN DEG
Organism: an organism or community that the file does not name
53 reactions and 32 genes.

1. chitobiose N-acetylglucosaminohydrolase (rxn00016_c0), EC 3.2.1.52
   H2O + Chitobiose => 2 N-Acetyl-D-glucosamine  (cytosol)
   Genes: CP036346_1_1404 or CP036346_1_2597 or CP036346_1_2613

2. Galactosylglycerol galactohydrolase (rxn00819_c0), EC 3.2.1.22
   H2O + Galactosylglycerol => Glycerol + Galactose  (cytosol)
   Genes: CP036346_1_1035

3. 3-O-alpha-D-Galactosyl-1D-myo-inositol galactohydrolase (rxn00890_c0), EC 3.2.1.22
   H2O + Galactinol => Galactose + L-Inositol  (cytosol)
   Genes: CP036346_1_1035

4. Epimelibiose galactohydrolase (rxn00977_c0), EC 3.2.1.22
   H2O + Epimelibiose => Galactose + D-Mannose  (cytosol)
   Genes: CP036346_1_1035

5. glycosyl hydrolase family 35 protein (rxn01228_c0), EC 3.2.1.23
   H2O + Lactose-6-phosphate => Phosphate + LACT  (cytosol)
   Genes: CP036346_1_1027 or CP036346_1_1495 or CP036346_1_1684 or CP036346_1_1716 or CP036346_1_1838 or CP036346_1_1988 or CP036346_1_2137 or CP036346_1_2184 or CP036346_1_2196 or CP036346_1_2201 or CP036346_1_2371 or CP036346_1_2473 or CP036346_1_2480 or CP036346_1_2485 or CP036346_1_2504 or CP036346_1_2677 or CP036346_1_2699 or CP036346_1_2803 or CP036346_1_2808 or CP036346_1_281 or CP036346_1_2820 or CP036346_1_2841 or CP036346_1_2942 or CP036346_1_385 or CP036346_1_560 or CP036346_1_656 or CP036346_1_884 or CP036346_1_934

6. Lactose galactohydrolase (rxn00816_c0), EC 3.2.1.108
   H2O + LACT => D-Glucose + Galactose  (cytosol)
   Genes: CP036346_1_1027 or CP036346_1_1495 or CP036346_1_1684 or CP036346_1_1716 or CP036346_1_1838 or CP036346_1_1988 or CP036346_1_2137 or CP036346_1_2184 or CP036346_1_2196 or CP036346_1_2201 or CP036346_1_2371 or CP036346_1_2473 or CP036346_1_2480 or CP036346_1_2485 or CP036346_1_2504 or CP036346_1_2677 or CP036346_1_2699 or CP036346_1_2803 or CP036346_1_2808 or CP036346_1_281 or CP036346_1_2820 or CP036346_1_2841 or CP036346_1_2942 or CP036346_1_385 or CP036346_1_560 or CP036346_1_656 or CP036346_1_884 or CP036346_1_934

7. Lactose galactohydrolase (rxn15230_c0), EC 3.2.1.108
   H2O + LACT => Galactose + ALPHA-D-GLUCOSE  (cytosol)
   Genes: CP036346_1_1027 or CP036346_1_1495 or CP036346_1_1684 or CP036346_1_1716 or CP036346_1_1838 or CP036346_1_1988 or CP036346_1_2137 or CP036346_1_2184 or CP036346_1_2196 or CP036346_1_2201 or CP036346_1_2371 or CP036346_1_2473 or CP036346_1_2480 or CP036346_1_2485 or CP036346_1_2504 or CP036346_1_2677 or CP036346_1_2699 or CP036346_1_2803 or CP036346_1_2808 or CP036346_1_281 or CP036346_1_2820 or CP036346_1_2841 or CP036346_1_2942 or CP036346_1_385 or CP036346_1_560 or CP036346_1_656 or CP036346_1_884 or CP036346_1_934

8. Melibiitol galactohydrolase (rxn02093_c0), EC 3.2.1.22
   H2O + Melibiitol => Galactose + Sorbitol  (cytosol)
   Genes: CP036346_1_1035

9. D-Galactosyl-D-galactosyl-D-glucosyl-N-acylsphingosine (rxn02492_c0), EC 3.2.1.22
   H2O + D-Galactosyl-D-galactosyl-D-glucosyl-N-acylsphingosine => Galactose + LacCer  (cytosol)
   Genes: CP036346_1_1035

10. beta-D-Galactosyl-1,4-beta-D-glucosylceramide galactohydrolase (rxn02409_c0), EC 3.2.1.23
   H2O + LacCer => beta D-Galactose + Glucocerebroside  (cytosol)
   Genes: CP036346_1_1027 or CP036346_1_1495 or CP036346_1_1684 or CP036346_1_1716 or CP036346_1_1838 or CP036346_1_1988 or CP036346_1_2137 or CP036346_1_2184 or CP036346_1_2196 or CP036346_1_2201 or CP036346_1_2371 or CP036346_1_2473 or CP036346_1_2480 or CP036346_1_2485 or CP036346_1_2504 or CP036346_1_2677 or CP036346_1_2699 or CP036346_1_2803 or CP036346_1_2808 or CP036346_1_281 or CP036346_1_2820 or CP036346_1_2841 or CP036346_1_2942 or CP036346_1_385 or CP036346_1_560 or CP036346_1_656 or CP036346_1_884 or CP036346_1_934

11. beta-D-Galactosyl-1,4-beta-D-glucosylceramide galactohydrolase (rxn11567_c0), EC 3.2.1.23
   H2O + LacCer => Galactose + Glucocerebroside  (cytosol)
   Genes: CP036346_1_1027 or CP036346_1_1495 or CP036346_1_1684 or CP036346_1_1716 or CP036346_1_1838 or CP036346_1_1988 or CP036346_1_2137 or CP036346_1_2184 or CP036346_1_2196 or CP036346_1_2201 or CP036346_1_2371 or CP036346_1_2473 or CP036346_1_2480 or CP036346_1_2485 or CP036346_1_2504 or CP036346_1_2677 or CP036346_1_2699 or CP036346_1_2803 or CP036346_1_2808 or CP036346_1_281 or CP036346_1_2820 or CP036346_1_2841 or CP036346_1_2942 or CP036346_1_385 or CP036346_1_560 or CP036346_1_656 or CP036346_1_884 or CP036346_1_934

12. R06099 (rxn15402_c0), EC 3.2.1.23
   H2O + LacCer => Glucocerebroside + alpha-D-Galactose  (cytosol)
   Genes: CP036346_1_1027 or CP036346_1_1495 or CP036346_1_1684 or CP036346_1_1716 or CP036346_1_1838 or CP036346_1_1988 or CP036346_1_2137 or CP036346_1_2184 or CP036346_1_2196 or CP036346_1_2201 or CP036346_1_2371 or CP036346_1_2473 or CP036346_1_2480 or CP036346_1_2485 or CP036346_1_2504 or CP036346_1_2677 or CP036346_1_2699 or CP036346_1_2803 or CP036346_1_2808 or CP036346_1_281 or CP036346_1_2820 or CP036346_1_2841 or CP036346_1_2942 or CP036346_1_385 or CP036346_1_560 or CP036346_1_656 or CP036346_1_884 or CP036346_1_934

13. a-galactosidase (stachyose) (rxn02596_c0), EC 3.2.1.22
   H2O + Stachyose => Galactose + Melitose  (cytosol)
   Genes: CP036346_1_1035

14. Raffinose galactohydrolase (rxn00818_c0), EC 3.2.1.22
   H2O + Melitose => Sucrose + Galactose  (cytosol)
   Genes: CP036346_1_1035

15. Raffinose galactohydrolase (rxn15140_c0), EC 3.2.1.22
   H2O + Melitose => Sucrose + beta D-Galactose  (cytosol)
   Genes: CP036346_1_1035

16. Raffinose galactohydrolase (rxn15141_c0), EC 3.2.1.22
   H2O + Melitose => Sucrose + alpha-D-Galactose  (cytosol)
   Genes: CP036346_1_1035

17. alpha-galactosidase, putative / melibiase, putative / alpha-D-galactoside galactohydrolase, putative (rxn02822_c0), EC 3.2.1.22
   H2O + Digalactosylceramide <=> Galactose + Cerebroside  (cytosol)
   Genes: CP036346_1_1035

18. alpha-galactosidase, putative / melibiase, putative / alpha-D-galactoside galactohydrolase, putative (rxn06701_c0), EC 3.2.1.22
   H2O + DGDG <=> Galactose + MGDG  (cytosol)
   Genes: CP036346_1_1035

19. glycosyl hydrolase family 35 protein (rxn06751_c0), EC 3.2.1.23
   H2O + GM1 <=> Galactose + GM2  (cytosol)
   Genes: CP036346_1_1027 or CP036346_1_1495 or CP036346_1_1684 or CP036346_1_1716 or CP036346_1_1838 or CP036346_1_1988 or CP036346_1_2137 or CP036346_1_2184 or CP036346_1_2196 or CP036346_1_2201 or CP036346_1_2371 or CP036346_1_2473 or CP036346_1_2480 or CP036346_1_2485 or CP036346_1_2504 or CP036346_1_2677 or CP036346_1_2699 or CP036346_1_2803 or CP036346_1_2808 or CP036346_1_281 or CP036346_1_2820 or CP036346_1_2841 or CP036346_1_2942 or CP036346_1_385 or CP036346_1_560 or CP036346_1_656 or CP036346_1_884 or CP036346_1_934

20. N-Acetyl-D-galactosaminyl-(N-acetylneuraminyl)-D-galactosyl-D- glucosylceramide N-acetylhexosaminohydrolase (rxn06737_c0), EC 3.2.1.52
   H2O + GM2 => N-Acetyl-D-chondrosamine + GM3  (cytosol)
   Genes: CP036346_1_1404 or CP036346_1_2597 or CP036346_1_2613

21. N-Acetyl-D-galactosaminyl-(N-acetylneuraminyl)-D-galactosyl-D- glucosylceramide N-acetylhexosaminohydrolase (rxn15478_c0), EC 3.2.1.52
   H2O + GM2 => GM3 + N-Acetyl-beta-D-galactosamine  (cytosol)
   Genes: CP036346_1_1404 or CP036346_1_2597 or CP036346_1_2613

22. Trihexosylceramide N-acetylhexosaminohydrolase (rxn02922_c0), EC 3.2.1.52
   H2O + Globoside => N-Acetyl-D-chondrosamine + Trihexosylceramide  (cytosol)
   Genes: CP036346_1_1404 or CP036346_1_2597 or CP036346_1_2613

23. 3-Ketolactose galactohydrolase (rxn03273_c0), EC 3.2.1.23
   H2O + 3-Ketolactose => beta-D-Glucose + 3-Keto-beta-D-galactose  (cytosol)
   Genes: CP036346_1_1027 or CP036346_1_1495 or CP036346_1_1684 or CP036346_1_1716 or CP036346_1_1838 or CP036346_1_1988 or CP036346_1_2137 or CP036346_1_2184 or CP036346_1_2196 or CP036346_1_2201 or CP036346_1_2371 or CP036346_1_2473 or CP036346_1_2480 or CP036346_1_2485 or CP036346_1_2504 or CP036346_1_2677 or CP036346_1_2699 or CP036346_1_2803 or CP036346_1_2808 or CP036346_1_281 or CP036346_1_2820 or CP036346_1_2841 or CP036346_1_2942 or CP036346_1_385 or CP036346_1_560 or CP036346_1_656 or CP036346_1_884 or CP036346_1_934

24. Gal-beta1->3GalNAc-beta1->4Gal-beta1->4Glc-beta1->1'Cer galactohydrolase (rxn03462_c0), EC 3.2.1.23
   H2O + GA1 => Galactose + GA2  (cytosol)
   Genes: CP036346_1_1027 or CP036346_1_1495 or CP036346_1_1684 or CP036346_1_1716 or CP036346_1_1838 or CP036346_1_1988 or CP036346_1_2137 or CP036346_1_2184 or CP036346_1_2196 or CP036346_1_2201 or CP036346_1_2371 or CP036346_1_2473 or CP036346_1_2480 or CP036346_1_2485 or CP036346_1_2504 or CP036346_1_2677 or CP036346_1_2699 or CP036346_1_2803 or CP036346_1_2808 or CP036346_1_281 or CP036346_1_2820 or CP036346_1_2841 or CP036346_1_2942 or CP036346_1_385 or CP036346_1_560 or CP036346_1_656 or CP036346_1_884 or CP036346_1_934

25. beta-D-Galactosyl-1,4-beta-D-glucosylceramide N-acetylhexosaminohydrolase (rxn02495_c0), EC 3.2.1.52
   H2O + GA2 => LacCer + N-Acetyl-D-chondrosamine  (cytosol)
   Genes: CP036346_1_1404 or CP036346_1_2597 or CP036346_1_2613

26. beta-D-Galactosyl-1,4-beta-D-glucosylceramide N-acetylhexosaminohydrolase (rxn15406_c0), EC 3.2.1.52
   H2O + GA2 => LacCer + N-Acetyl-beta-D-galactosamine  (cytosol)
   Genes: CP036346_1_1404 or CP036346_1_2597 or CP036346_1_2613

27. rxn03838 (rxn03838_c0), EC 3.2.1.22
   H2O + Manninotriose => Galactose + Melibiose  (cytosol)
   Genes: CP036346_1_1035

28. melibiose galactohydrolase (rxn00817_c0), EC 3.2.1.22
   H2O + Melibiose => D-Glucose + Galactose  (cytosol)
   Genes: CP036346_1_1035

29. alpha-D-galactosidase (rxn15138_c0), EC 3.2.1.22
   H2O + Melibiose => beta-D-Glucose + alpha-D-Galactose  (cytosol)
   Genes: CP036346_1_1035

30. melibiose galactohydrolase (rxn15139_c0), EC 3.2.1.22
   H2O + Melibiose => ALPHA-D-GLUCOSE + alpha-D-Galactose  (cytosol)
   Genes: CP036346_1_1035

31. Digalactosylceramide galactohydrolase (rxn11587_c0), EC 3.2.1.22
   H2O + Digalactosylceramide => Galactose + Cerebroside  (cytosol)
   Genes: CP036346_1_1035

32. Digalactosyl-diacylglycerol galactohydrolase (rxn11609_c0), EC 3.2.1.22
   H2O + DGDG => Galactose + MGDG  (cytosol)
   Genes: CP036346_1_1035

33. D-Galactosyl-N-acetyl-D-galactosaminyl-(N-acetylneuraminyl)-D- galactosyl-D-glucosylceramide galactohydrolase (rxn11612_c0), EC 3.2.1.23
   H2O + GM1 => Galactose + GM2  (cytosol)
   Genes: CP036346_1_1027 or CP036346_1_1495 or CP036346_1_1684 or CP036346_1_1716 or CP036346_1_1838 or CP036346_1_1988 or CP036346_1_2137 or CP036346_1_2184 or CP036346_1_2196 or CP036346_1_2201 or CP036346_1_2371 or CP036346_1_2473 or CP036346_1_2480 or CP036346_1_2485 or CP036346_1_2504 or CP036346_1_2677 or CP036346_1_2699 or CP036346_1_2803 or CP036346_1_2808 or CP036346_1_281 or CP036346_1_2820 or CP036346_1_2841 or CP036346_1_2942 or CP036346_1_385 or CP036346_1_560 or CP036346_1_656 or CP036346_1_884 or CP036346_1_934

34. chitobiose N-acetylglucosaminohydrolase (rxn15005_c0), EC 3.2.1.52
   H2O + Chitobiose => 2 N-Acetyl-beta-D-glucosamine  (cytosol)
   Genes: CP036346_1_1404 or CP036346_1_2597 or CP036346_1_2613

35. Galactosylglycerol galactohydrolase (rxn15142_c0), EC 3.2.1.22
   H2O + Galactosylglycerol => Glycerol + beta D-Galactose  (cytosol)
   Genes: CP036346_1_1035

36. Galactosylglycerol galactohydrolase (rxn15143_c0), EC 3.2.1.22
   H2O + Galactosylglycerol => Glycerol + alpha-D-Galactose  (cytosol)
   Genes: CP036346_1_1035

37. 1-alpha-D-Galactosyl-myo-inositol galactohydrolase (rxn15152_c0), EC 3.2.1.22
   H2O + Galactinol => L-Inositol + beta D-Galactose  (cytosol)
   Genes: CP036346_1_1035

38. 1-alpha-D-Galactosyl-myo-inositol galactohydrolase (rxn15153_c0), EC 3.2.1.22
   H2O + Galactinol => L-Inositol + alpha-D-Galactose  (cytosol)
   Genes: CP036346_1_1035

39. Epimelibiose galactohydrolase (rxn15179_c0), EC 3.2.1.22
   H2O + Epimelibiose => alpha-D-Galactose + ALPHA-D-MANNOSE  (cytosol)
   Genes: CP036346_1_1035

40. Melibiitol galactohydrolase (rxn15379_c0), EC 3.2.1.22
   H2O + Melibiitol => Sorbitol + beta D-Galactose  (cytosol)
   Genes: CP036346_1_1035

41. Melibiitol galactohydrolase (rxn15380_c0), EC 3.2.1.22
   H2O + Melibiitol => Sorbitol + alpha-D-Galactose  (cytosol)
   Genes: CP036346_1_1035

42. R03634 (rxn15417_c0), EC 3.2.1.22
   H2O + Stachyose => Melitose + beta D-Galactose  (cytosol)
   Genes: CP036346_1_1035

43. R03634 (rxn15418_c0), EC 3.2.1.22
   H2O + Stachyose => Melitose + alpha-D-Galactose  (cytosol)
   Genes: CP036346_1_1035

44. Digalactosylceramide galactohydrolase (rxn15444_c0), EC 3.2.1.22
   H2O + Digalactosylceramide => beta D-Galactose + Cerebroside  (cytosol)
   Genes: CP036346_1_1035

45. Digalactosylceramide galactohydrolase (rxn15445_c0), EC 3.2.1.22
   H2O + Digalactosylceramide => Cerebroside + alpha-D-Galactose  (cytosol)
   Genes: CP036346_1_1035

46. Trihexosylceramide N-acetylhexosaminohydrolase (rxn15451_c0), EC 3.2.1.52
   H2O + Globoside => Trihexosylceramide + N-Acetyl-beta-D-galactosamine  (cytosol)
   Genes: CP036346_1_1404 or CP036346_1_2597 or CP036346_1_2613

47. Digalactosyl-diacylglycerol galactohydrolase (rxn15468_c0), EC 3.2.1.22
   H2O + 2,3-Di-O-acyl-1-O-(6-O-alpha-D-galactosyl-beta-D-galactosyl)-D- glycerol => beta D-Galactose + MGDG  (cytosol)
   Genes: CP036346_1_1035

48. Digalactosyl-diacylglycerol galactohydrolase (rxn15469_c0), EC 3.2.1.22
   H2O + 2,3-Di-O-acyl-1-O-(6-O-alpha-D-galactosyl-beta-D-galactosyl)-D- glycerol => MGDG + alpha-D-Galactose  (cytosol)
   Genes: CP036346_1_1035

49. D-Galactosyl-N-acetyl-D-galactosaminyl-(N-acetylneuraminyl)-D- galactosyl-D-glucosylceramide galactohydrolase (rxn15483_c0), EC 3.2.1.23
   H2O + GM1 => beta D-Galactose + GM2  (cytosol)
   Genes: CP036346_1_1027 or CP036346_1_1495 or CP036346_1_1684 or CP036346_1_1716 or CP036346_1_1838 or CP036346_1_1988 or CP036346_1_2137 or CP036346_1_2184 or CP036346_1_2196 or CP036346_1_2201 or CP036346_1_2371 or CP036346_1_2473 or CP036346_1_2480 or CP036346_1_2485 or CP036346_1_2504 or CP036346_1_2677 or CP036346_1_2699 or CP036346_1_2803 or CP036346_1_2808 or CP036346_1_281 or CP036346_1_2820 or CP036346_1_2841 or CP036346_1_2942 or CP036346_1_385 or CP036346_1_560 or CP036346_1_656 or CP036346_1_884 or CP036346_1_934

50. D-Galactosyl-N-acetyl-D-galactosaminyl-(N-acetylneuraminyl)-D- galactosyl-D-glucosylceramide galactohydrolase (rxn15484_c0), EC 3.2.1.23
   H2O + GM1 => GM2 + alpha-D-Galactose  (cytosol)
   Genes: CP036346_1_1027 or CP036346_1_1495 or CP036346_1_1684 or CP036346_1_1716 or CP036346_1_1838 or CP036346_1_1988 or CP036346_1_2137 or CP036346_1_2184 or CP036346_1_2196 or CP036346_1_2201 or CP036346_1_2371 or CP036346_1_2473 or CP036346_1_2480 or CP036346_1_2485 or CP036346_1_2504 or CP036346_1_2677 or CP036346_1_2699 or CP036346_1_2803 or CP036346_1_2808 or CP036346_1_281 or CP036346_1_2820 or CP036346_1_2841 or CP036346_1_2942 or CP036346_1_385 or CP036346_1_560 or CP036346_1_656 or CP036346_1_884 or CP036346_1_934

51. Gal-beta1->3GalNAc-beta1->4Gal-beta1->4Glc-beta1->1'Cer galactohydrolase (rxn15513_c0), EC 3.2.1.23
   H2O + GA1 => beta D-Galactose + GA2  (cytosol)
   Genes: CP036346_1_1027 or CP036346_1_1495 or CP036346_1_1684 or CP036346_1_1716 or CP036346_1_1838 or CP036346_1_1988 or CP036346_1_2137 or CP036346_1_2184 or CP036346_1_2196 or CP036346_1_2201 or CP036346_1_2371 or CP036346_1_2473 or CP036346_1_2480 or CP036346_1_2485 or CP036346_1_2504 or CP036346_1_2677 or CP036346_1_2699 or CP036346_1_2803 or CP036346_1_2808 or CP036346_1_281 or CP036346_1_2820 or CP036346_1_2841 or CP036346_1_2942 or CP036346_1_385 or CP036346_1_560 or CP036346_1_656 or CP036346_1_884 or CP036346_1_934

52. Gal-beta1->3GalNAc-beta1->4Gal-beta1->4Glc-beta1->1'Cer galactohydrolase (rxn15514_c0), EC 3.2.1.23
   H2O + GA1 => GA2 + alpha-D-Galactose  (cytosol)
   Genes: CP036346_1_1027 or CP036346_1_1495 or CP036346_1_1684 or CP036346_1_1716 or CP036346_1_1838 or CP036346_1_1988 or CP036346_1_2137 or CP036346_1_2184 or CP036346_1_2196 or CP036346_1_2201 or CP036346_1_2371 or CP036346_1_2473 or CP036346_1_2480 or CP036346_1_2485 or CP036346_1_2504 or CP036346_1_2677 or CP036346_1_2699 or CP036346_1_2803 or CP036346_1_2808 or CP036346_1_281 or CP036346_1_2820 or CP036346_1_2841 or CP036346_1_2942 or CP036346_1_385 or CP036346_1_560 or CP036346_1_656 or CP036346_1_884 or CP036346_1_934

53. R05549 (rxn15541_c0), EC 3.2.1.22
   H2O + Manninotriose => Melibiose + alpha-D-Galactose  (cytosol)
   Genes: CP036346_1_1035